Glycerophospholipid metabolism in Paraclostridium bifermentans ATCC 19299 (part 1 of 2)
Subsystem of Clostridium bifermentans ATCC 19299 (qBioTurin/EpiCell_CDifficile), a genome-scale metabolic model of Paraclostridium bifermentans ATCC 19299. It holds 164 reactions and 21 genes.

1. 14-methyl-hexa-decanoyl-ACP[acyl-carrier-protein] transferase (AIHPDCOATA)
   14-methyl-hexa-decanoyl-ACP + Coenzyme A ⇌ acyl carrier protein + fa12coa,Anteiso-C17:0 CoA Anteisoheptadecanoyl-CoA  (cytosol)
   Genes: g.208271.CDS.2988

2. 2-methylbutanoyl-CoA[acyl-carrier-protein] transferase (2MBCOATA)
   2-methylbutanoyl-CoA(4-) + acyl carrier protein ⇌ 2-methylbutanoyl-ACP,2-methylbutyryl-ACP + Coenzyme A  (cytosol)
   Genes: g.208271.CDS.2988

3. 12-methyl-tetra-decanoyl-ACP[acyl-carrier-protein] transferase (AIPDCOATA)
   12-methyl-tetra-decanoyl-ACP + Coenzyme A ⇌ acyl carrier protein + fa4coa,Anteiso-C15:0 CoA Anteisopentadecanoyl-CoA  (cytosol)
   Genes: g.208271.CDS.2988

4. 2-methylpropionyl-CoA[acyl-carrier-protein] transferase (IBCOATA)
   acyl carrier protein + isobutyryl-CoA(4-) ⇌ 2-methylpropionyl-ACP,isobutyryl-ACP + Coenzyme A  (cytosol)
   Genes: g.208271.CDS.2988

5. 14-methyl-pentadecanoyl-ACP[acyl-carrier-protein] transferase (IHDCOATA)
   14-methyl-pentadecanoyl-ACP + Coenzyme A ⇌ acyl carrier protein + fa6coa,Iso-C16:0 CoA Isohexadecanoyl-CoA  (cytosol)
   Genes: g.208271.CDS.2988

6. 15-methyl-hexa-decanoyl-ACP[acyl-carrier-protein] transferase (IHPDCOATA)
   15-methyl-hexa-decanoyl-ACP + Coenzyme A ⇌ acyl carrier protein + fa11coa, Iso-C17:0 CoA Isoheptadecanoyl-CoA  (cytosol)
   Genes: g.208271.CDS.2988

7. 13-methyl-tetra-decanoyl-ACP[acyl-carrier-protein] transferase (IPDCOATA)
   13-methyl-tetra-decanoyl-ACP + Coenzyme A ⇌ acyl carrier protein + fa3coa,Iso-C15:0 CoA Isopentadecanoyl-CoA  (cytosol)
   Genes: g.208271.CDS.2988

8. 12-methyl-tridecanoyl-ACP[acyl-carrier-protein] transferase (ITDCOATA)
   12-methyl-tridecanoyl-ACP + Coenzyme A ⇌ acyl carrier protein + fa1coa,Iso-C14:0 CoA Isotetradecanoyl-CoA  (cytosol)
   Genes: g.208271.CDS.2988

9. 3-methylbutanoyl-CoA[acyl-carrier-protein] transferase (IVCOATA)
   acyl carrier protein + Isovaleryl-CoA ⇌ 3-methylbutanoyl-ACP,isovaleryl-ACP + Coenzyme A  (cytosol)
   Genes: g.208271.CDS.2988

10. hexadecanoyl-ACP[acyl-carrier-protein] transferase (PMTCOATA)
   Coenzyme A + Palmitoyl-ACP (n-C16:0ACP) ⇌ acyl carrier protein + Palmitoyl-CoA (n-C16:0CoA)  (cytosol)
   Genes: g.208271.CDS.2988

11. stearyl-ACP[acyl-carrier-protein] transferase (STCOATA)
   Coenzyme A + Octadecanoyl-ACP (n-C18:0ACP) ⇌ acyl carrier protein + Stearoyl-CoA (n-C18:0CoA)  (cytosol)
   Genes: g.208271.CDS.2988

12. tetradecanoyl-ACP[acyl-carrier-protein] transferase (TDCOATA)
   Coenzyme A + Myristoyl-ACP (n-C14:0ACP) ⇌ acyl carrier protein + Tetradecanoyl-CoA (n-C14:0CoA)  (cytosol)
   Genes: g.208271.CDS.2988

13. myristoyl-1-acylglycerol-3-phosphate O-acyltransferase (ACOAAGPAT140)
   1-tetradecanoyl-sn-glycerol 3-phosphate + Tetradecanoyl-CoA (n-C14:0CoA) → Coenzyme A + 1,2-ditetradecanoyl-sn-glycerol 3-phosphate  (cytosol)
   Genes: g.208271.CDS.3259

14. CDP-diacylglycerol synthetase (n-C14:0) (DASYN140), EC 2.7.7.41
   CTP + proton + 1,2-ditetradecanoyl-sn-glycerol 3-phosphate → CDP-1,2-ditetradecanoylglycerol + Diphosphate  (cytosol)
   Genes: g.208271.CDS.1894

15. Phosphatidylglycerol synthase (n-C14:0) (PGSA140)
   CDP-1,2-ditetradecanoylglycerol + Glycerol 3-phosphate → CMP + proton + Phosphatidylglycerophosphate (ditetradecanoyl, n-C14:0)  (cytosol)
   Genes: g.208271.CDS.1918 or g.208271.CDS.896

16. Phosphatidylserine syntase (n-C14:0) (PSSA140)
   CDP-1,2-ditetradecanoylglycerol + L-serine → CMP + proton + phosphatidylserine (ditetradecanoyl, n-C14:0)  (cytosol)

17. Phosphatidylserine decarboxylase (n-C14:0) (PSD140)
   proton + phosphatidylserine (ditetradecanoyl, n-C14:0) → carbon dioxide + phosphatidylethanolamine (ditetradecanoyl, n-C14:0)  (cytosol)

18. stearoyl-1-acylglycerol-3-phosphate O-acyltransferase (ACOAAGPAT180)
   1-octadecanoyl-sn-glycerol 3-phosphate + Stearoyl-CoA (n-C18:0CoA) → Coenzyme A + 1,2-dioctadecanoyl-sn-glycerol 3-phosphate  (cytosol)
   Genes: g.208271.CDS.3259

19. CDP-diacylglycerol synthetase (n-C18:0) (DASYN180), EC 2.7.7.41
   CTP + proton + 1,2-dioctadecanoyl-sn-glycerol 3-phosphate → CDP-1,2-dioctadecanoylglycerol + Diphosphate  (cytosol)
   Genes: g.208271.CDS.1894

20. Phosphatidylglycerol synthase (n-C18:0) (PGSA180), EC 2.7.8.5
   CDP-1,2-dioctadecanoylglycerol + Glycerol 3-phosphate → CMP + proton + Phosphatidylglycerophosphate (dioctadecanoyl, n-C18:0)  (cytosol)
   Genes: g.208271.CDS.1918 or g.208271.CDS.896

21. phosphatidylglycerol phosphate phosphatase (n-C18:0) (PGPP180), EC 3.1.3.27
   Water + Phosphatidylglycerophosphate (dioctadecanoyl, n-C18:0) → Phosphatidylglycerol (dioctadecanoyl, n-C18:0) + hydrogenphosphate  (cytosol)
   Genes: unknown gene

22. stearoyl-cardiolipin synthase (CLPNS180)
   2 Phosphatidylglycerol (dioctadecanoyl, n-C18:0) ⇌ cardiolipin (tetraoctadecanoyl, n-C18:0) + Glycerol  (cytosol)
   Genes: g.208271.CDS.2542 or g.208271.CDS.996

23. myristoyl-cardiolipin synthase (CLPNS140)
   2 Phosphatidylglycerol (ditetradecanoyl, n-C14:0) ⇌ cardiolipin (tetratetradecanoyl, n-C14:0) + Glycerol  (cytosol)
   Genes: g.208271.CDS.2542 or g.208271.CDS.996

24. palmitoyl-cardiolipin synthase (CLPNS160)
   2 Phosphatidylglycerol (dihexadecanoyl, n-C16:0) ⇌ cardiolipin (tetrahexadecanoyl, n-C16:0) + Glycerol  (cytosol)
   Genes: g.208271.CDS.996 or g.208271.CDS.2542

25. anteisopentadecanoyl-cardiolipin synthase (CLPNSAI15)
   2 Phosphatidylglycerol (12-methyl-tetradecanoyl, anteiso-C15) ⇌ cardiolipin (12-methyl-tetradecanoyl, anteiso-C15) + Glycerol  (cytosol)
   Genes: g.208271.CDS.2542 or g.208271.CDS.996

26. anteisoheptadecanoyl-cardiolipin synthase (CLPNSAI17)
   2 Phosphatidylglycerol (14-methyl-hexadecanoyl, anteiso-C17) ⇌ cardiolipin (14-methyl-hexadecanoyl, anteiso-C17) + Glycerol  (cytosol)
   Genes: g.208271.CDS.2542 or g.208271.CDS.996

27. isotetradecanoyl-cardiolipin synthase (CLPNSI14)
   2 Phosphatidylglycerol (12-methyltridecanoyl, iso-C14) ⇌ cardiolipin (12-methyl-tridecanoyl, iso-C14) + Glycerol  (cytosol)
   Genes: g.208271.CDS.2542 or g.208271.CDS.996

28. isopentadecanoyl-cardiolipin synthase (CLPNSI15)
   2 Phosphatidylglycerol (13-methyltetradecanoyl, iso-C15) ⇌ cardiolipin (13-methyl-tetradecanoyl, iso-C15) + Glycerol  (cytosol)
   Genes: g.208271.CDS.996 or g.208271.CDS.2542

29. isohexadecanoyl-cardiolipin synthase (CLPNSI16)
   2 Phosphatidylglycerol (14-methylpentadecanoyl, iso-C16) ⇌ cardiolipin (14-methyl-pentadecanoyl, iso-C16) + Glycerol  (cytosol)
   Genes: g.208271.CDS.996 or g.208271.CDS.2542

30. isoheptadecanoyl-cardiolipin synthase (CLPNSI17)
   2 Phosphatidylglycerol (15-methyl-hexadecanoyl, iso-C17) ⇌ cardiolipin (15-methyl-hexadecanoyl, iso-C17) + Glycerol  (cytosol)
   Genes: g.208271.CDS.2542 or g.208271.CDS.996

31. Glycerol dehydrogenase (GLYCDx), EC 1.1.1.6
   Glycerol + Nicotinamide adenine dinucleotide → glycerone + proton + Nicotinamide adenine dinucleotide - reduced  (cytosol)
   Genes: g.208271.CDS.3317 or g.208271.CDS.3317

32. dihydroxyacetone kinase (DHAK), EC 2.7.1.29
   ATP + glycerone → ADP + Dihydroxyacetone phosphate + proton  (cytosol)
   Genes: g.208271.CDS.3092

33. Glycerol-3-Phosphate Dehydrogenase (NAD) (G3PD1), EC 1.1.1.8, 1.1.1.94
   Glycerol 3-phosphate + Nicotinamide adenine dinucleotide ⇌ Dihydroxyacetone phosphate + proton + Nicotinamide adenine dinucleotide - reduced  (cytosol)
   Genes: g.208271.CDS.2921 or g.208271.CDS.2921

34. glycerol-3-phosphate dehydrogenase (NADP) (G3PD2), EC 1.1.1.94
   Glycerol 3-phosphate + Nicotinamide adenine dinucleotide phosphate ⇌ Dihydroxyacetone phosphate + proton + Nicotinamide adenine dinucleotide phosphate - reduced  (cytosol)
   Genes: g.208271.CDS.2921 or g.208271.CDS.2921

35. Glycerol Kinase (GLYK), EC 2.7.1.30
   ATP + Glycerol → ADP + Glycerol 3-phosphate + proton  (cytosol)
   Genes: g.208271.CDS.1 or g.208271.CDS.1074

36. glycerol-3-phosphate acyltransferase (C12:0) (G3PAT120), EC 2.3.1.15
   Dodecanoyl-ACP (n-C12:0ACP) + Glycerol 3-phosphate → 1-acyl-sn-glycerol 3-phosphate(2-) + acyl carrier protein  (cytosol)
   Genes: g.208271.CDS.2056 and g.208271.CDS.2428

37. 1-tetradecanoyl-sn-glycerol 3-phosphate O-acyltransferase (n-C12:0) (AGPAT120), EC 2.3.1.51
   1-acyl-sn-glycerol 3-phosphate(2-) + Dodecanoyl-ACP (n-C12:0ACP) → acyl carrier protein + 1,2-didodecanoyl-sn-glycerol 3-phosphate  (cytosol)
   Genes: g.208271.CDS.3259

38. CDP-diacylglycerol synthetase (n-C12:0) (DASYN120), EC 2.7.7.41
   CTP + proton + 1,2-didodecanoyl-sn-glycerol 3-phosphate → CDP-1,2-didodecanoylglycerol + Diphosphate  (cytosol)
   Genes: g.208271.CDS.1894

39. Phosphatidylglycerol synthase (n-C12:0) (PGSA120), EC 2.7.8.5
   CDP-1,2-didodecanoylglycerol + Glycerol 3-phosphate → CMP + proton + Phosphatidylglycerophosphate (didodecanoyl, n-C12:0)  (cytosol)
   Genes: g.208271.CDS.896 or g.208271.CDS.1918

40. Phosphatidylserine syntase (n-C12:0) (PSSA120), EC 2.7.8.8
   CDP-1,2-didodecanoylglycerol + L-serine → CMP + proton + phosphatidylserine (didodecanoyl, n-C12:0)  (cytosol)

41. Phosphatidylserine decarboxylase (n-C12:0) (PSD120), EC 4.1.1.65
   proton + phosphatidylserine (didodecanoyl, n-C12:0) → carbon dioxide + phosphatidylethanolamine (didodecanoyl, n-C12:0)  (cytosol)

42. Lysophospholipase L1 (2-acylglycerophosphotidate, n-C12:0) (LPLIPAL1A120)
   1-acyl-sn-glycerol 3-phosphate(2-) + Water → laurate + Glycerol 3-phosphate + proton  (cytosol)
   Genes: g.208271.CDS.3326

43. glycerol-3-phosphate acyltransferase (C14:0) (G3PAT140), EC 2.3.1.15
   Glycerol 3-phosphate + Myristoyl-ACP (n-C14:0ACP) → 1-tetradecanoyl-sn-glycerol 3-phosphate + acyl carrier protein  (cytosol)
   Genes: g.208271.CDS.2428 and g.208271.CDS.2056

44. 1-tetradecanoyl-sn-glycerol 3-phosphate O-acyltransferase (n-C14:0) (AGPAT140), EC 2.3.1.51
   1-tetradecanoyl-sn-glycerol 3-phosphate + Myristoyl-ACP (n-C14:0ACP) → acyl carrier protein + 1,2-ditetradecanoyl-sn-glycerol 3-phosphate  (cytosol)
   Genes: g.208271.CDS.3259

45. Lysophospholipase L1 (2-acylglycerophosphotidate, n-C14:0) (LPLIPAL1A140)
   1-tetradecanoyl-sn-glycerol 3-phosphate + Water → Glycerol 3-phosphate + proton + tetradecanoate (n-C14:0)  (cytosol)
   Genes: g.208271.CDS.3326

46. glycerol-3-phosphate acyltransferase (C14:1) (G3PAT141), EC 2.3.1.15
   Glycerol 3-phosphate + cis-tetradec-7-enoyl-[acyl-carrier protein] (n-C14:1) → 1-tetradec-7-enoyl-sn-glycerol 3-phosphate + acyl carrier protein  (cytosol)
   Genes: g.208271.CDS.2056 and g.208271.CDS.2428

47. 1-tetradec-7-enoyl-sn-glycerol 3-phosphate O-acyltransferase (n-C14:1) (AGPAT141), EC 2.3.1.51
   1-tetradec-7-enoyl-sn-glycerol 3-phosphate + cis-tetradec-7-enoyl-[acyl-carrier protein] (n-C14:1) → acyl carrier protein + 1,2-ditetradec-7-enoyl-sn-glycerol 3-phosphate  (cytosol)
   Genes: g.208271.CDS.3259

48. CDP-diacylglycerol synthetase (n-C14:1) (DASYN141), EC 2.7.7.41
   CTP + proton + 1,2-ditetradec-7-enoyl-sn-glycerol 3-phosphate → CDP-1,2-ditetradec-7-enoylglycerol + Diphosphate  (cytosol)
   Genes: g.208271.CDS.1894

49. Phosphatidylglycerol synthase (n-C14:1) (PGSA141)
   CDP-1,2-ditetradec-7-enoylglycerol + Glycerol 3-phosphate → CMP + proton + Phosphatidylglycerophosphate (ditetradec-7-enoyl, n-C14:1)  (cytosol)
   Genes: g.208271.CDS.896 or g.208271.CDS.1918

50. Lysophospholipase L1 (2-acylglycerophosphotidate, n-C14:1) (LPLIPAL1A141)
   1-tetradec-7-enoyl-sn-glycerol 3-phosphate + Water → Glycerol 3-phosphate + proton + tetradecenoate (n-C14:1)  (cytosol)
   Genes: g.208271.CDS.3326

51. glycerol-3-phosphate acyltransferase (C16:0) (G3PAT160), EC 2.3.1.15
   Glycerol 3-phosphate + Palmitoyl-ACP (n-C16:0ACP) → 1-hexadecanoyl-sn-glycerol 3-phosphate + acyl carrier protein  (cytosol)
   Genes: g.208271.CDS.2428 and g.208271.CDS.2056

52. palmitoyl-1-acylglycerol-3-phosphate O-acyltransferase (ACOAAGPAT160)
   1-hexadecanoyl-sn-glycerol 3-phosphate + Palmitoyl-CoA (n-C16:0CoA) → Coenzyme A + 1,2-dihexadecanoyl-sn-glycerol 3-phosphate  (cytosol)
   Genes: g.208271.CDS.3259

53. CDP-diacylglycerol synthetase (n-C16:0) (DASYN160), EC 2.7.7.41
   CTP + proton + 1,2-dihexadecanoyl-sn-glycerol 3-phosphate → CDP-1,2-dihexadecanoylglycerol + Diphosphate  (cytosol)
   Genes: g.208271.CDS.1894

54. Phosphatidylglycerol synthase (n-C16:0) (PGSA160), EC 2.7.8.5
   CDP-1,2-dihexadecanoylglycerol + Glycerol 3-phosphate → CMP + proton + Phosphatidylglycerophosphate (dihexadecanoyl, n-C16:0)  (cytosol)
   Genes: g.208271.CDS.1918 or g.208271.CDS.896

55. Phosphatidylserine syntase (n-C16:0) (PSSA160), EC 2.7.8.8
   CDP-1,2-dihexadecanoylglycerol + L-serine → CMP + proton + phosphatidylserine (dihexadecanoyl, n-C16:0)  (cytosol)

56. Phosphatidylserine decarboxylase (n-C16:0) (PSD160), EC 4.1.1.65
   proton + phosphatidylserine (dihexadecanoyl, n-C16:0) → carbon dioxide + phosphatidylethanolamine (dihexadecanoyl, n-C16:0)  (cytosol)

57. 1-hexadecanoyl-sn-glycerol 3-phosphate O-acyltransferase (n-C16:0) (AGPAT160), EC 2.3.1.51
   1-hexadecanoyl-sn-glycerol 3-phosphate + Palmitoyl-ACP (n-C16:0ACP) → acyl carrier protein + 1,2-dihexadecanoyl-sn-glycerol 3-phosphate  (cytosol)
   Genes: g.208271.CDS.3259

58. Lysophospholipase L1 (2-acylglycerophosphotidate, n-C16:0) (LPLIPAL1A160)
   1-hexadecanoyl-sn-glycerol 3-phosphate + Water → Glycerol 3-phosphate + proton + Hexadecanoate (n-C16:0)  (cytosol)
   Genes: g.208271.CDS.3326

59. glycerol-3-phosphate acyltransferase (C16:1) (G3PAT161), EC 2.3.1.15
   Glycerol 3-phosphate + cis-hexadec-9-enoyl-[acyl-carrier protein] (n-C16:1) → 1-hexadec-9-enoyl-sn-glycerol 3-phosphate + acyl carrier protein  (cytosol)
   Genes: g.208271.CDS.2428 and g.208271.CDS.2056

60. 1-hexadec-7-enoyl-sn-glycerol 3-phosphate O-acyltransferase (n-C16:1) (AGPAT161), EC 2.3.1.51
   1-hexadec-9-enoyl-sn-glycerol 3-phosphate + cis-hexadec-9-enoyl-[acyl-carrier protein] (n-C16:1) → acyl carrier protein + 1,2-dihexadec-9-enoyl-sn-glycerol 3-phosphate  (cytosol)
   Genes: g.208271.CDS.3259

61. CDP-diacylglycerol synthetase (n-C16:1) (DASYN161), EC 2.7.7.41
   CTP + proton + 1,2-dihexadec-9-enoyl-sn-glycerol 3-phosphate → CDP-1,2-dihexadec-9-enoylglycerol + Diphosphate  (cytosol)
   Genes: g.208271.CDS.1894

62. Phosphatidylglycerol synthase (n-C16:1) (PGSA161), EC 2.7.8.5
   CDP-1,2-dihexadec-9-enoylglycerol + Glycerol 3-phosphate → CMP + proton + Phosphatidylglycerophosphate (dihexadec-9-enoyl, n-C16:1)  (cytosol)
   Genes: g.208271.CDS.896 or g.208271.CDS.1918

63. Lysophospholipase L1 (2-acylglycerophosphotidate, n-C16:1) (LPLIPAL1A161)
   1-hexadec-9-enoyl-sn-glycerol 3-phosphate + Water → Glycerol 3-phosphate + proton + Hexadecenoate (n-C16:1)  (cytosol)
   Genes: g.208271.CDS.3326

64. glycerol-3-phosphate acyltransferase (C18:0) (G3PAT180), EC 2.3.1.15
   Glycerol 3-phosphate + Octadecanoyl-ACP (n-C18:0ACP) → 1-octadecanoyl-sn-glycerol 3-phosphate + acyl carrier protein  (cytosol)
   Genes: g.208271.CDS.2056 and g.208271.CDS.2428

65. 1-octadecanoyl-sn-glycerol 3-phosphate O-acyltransferase (n-C18:0) (AGPAT180), EC 2.3.1.51
   1-octadecanoyl-sn-glycerol 3-phosphate + Octadecanoyl-ACP (n-C18:0ACP) → acyl carrier protein + 1,2-dioctadecanoyl-sn-glycerol 3-phosphate  (cytosol)
   Genes: g.208271.CDS.3259

66. Lysophospholipase L1 (2-acylglycerophosphotidate, n-C18:0) (LPLIPAL1A180)
   1-octadecanoyl-sn-glycerol 3-phosphate + Water → Glycerol 3-phosphate + proton + octadecanoate (n-C18:0)  (cytosol)
   Genes: g.208271.CDS.3326

67. glycerol-3-phosphate acyltransferase (C18:1) (G3PAT181), EC 2.3.1.15
   Glycerol 3-phosphate + cis-octadec-11-enoyl-[acyl-carrier protein] (n-C18:1) → 1-octadec-11-enoyl-sn-glycerol 3-phosphate + acyl carrier protein  (cytosol)
   Genes: g.208271.CDS.2428 and g.208271.CDS.2056

68. 1-octadec-7-enoyl-sn-glycerol 3-phosphate O-acyltransferase (n-C18:1) (AGPAT181), EC 2.3.1.51
   1-octadec-11-enoyl-sn-glycerol 3-phosphate + cis-octadec-11-enoyl-[acyl-carrier protein] (n-C18:1) → acyl carrier protein + 1,2-dioctadec-11-enoyl-sn-glycerol 3-phosphate  (cytosol)
   Genes: g.208271.CDS.3259

69. CDP-diacylglycerol synthetase (n-C18:1) (DASYN181), EC 2.7.7.41
   CTP + proton + 1,2-dioctadec-11-enoyl-sn-glycerol 3-phosphate → CDP-1,2-dioctadec-11-enoylglycerol + Diphosphate  (cytosol)
   Genes: g.208271.CDS.1894

70. Phosphatidylglycerol synthase (n-C18:1) (PGSA181), EC 2.7.8.5
   CDP-1,2-dioctadec-11-enoylglycerol + Glycerol 3-phosphate → CMP + proton + Phosphatidylglycerophosphate (dioctadec-11-enoyl, n-C18:1)  (cytosol)
   Genes: g.208271.CDS.896 or g.208271.CDS.1918

71. Phosphatidylserine syntase (n-C18:1) (PSSA181), EC 2.7.8.8
   CDP-1,2-dioctadec-11-enoylglycerol + L-serine → CMP + proton + phosphatidylserine (dioctadec-11-enoyl, n-C18:1)  (cytosol)

72. Phosphatidylserine decarboxylase (n-C18:1) (PSD181), EC 4.1.1.65
   proton + phosphatidylserine (dioctadec-11-enoyl, n-C18:1) → carbon dioxide + phosphatidylethanolamine (dioctadec-11-enoyl, n-C18:1)  (cytosol)

73. Lysophospholipase L1 (2-acylglycerophosphotidate, n-C18:1) (LPLIPAL1A181)
   1-octadec-11-enoyl-sn-glycerol 3-phosphate + Water → Glycerol 3-phosphate + proton + octadecenoate (n-C18:1)  (cytosol)
   Genes: g.208271.CDS.3326

74. anteisopentadecanoyl-glycerol-3-phosphate O-acyltransferase (G3PATAI15)
   fa4coa,Anteiso-C15:0 CoA Anteisopentadecanoyl-CoA + Glycerol 3-phosphate + proton → 1-anteisopentadecanoyl-sn-glycerol 3-phosphate (12-methyl-tetradecanoyl, anteiso-C15) + Coenzyme A  (cytosol)
   Genes: g.208271.CDS.2056 and g.208271.CDS.2428

75. anteisopentadecanoyl-1-acylglycerol-3-phosphate O-acyltransferase (ACOAAGPATAI15)
   1-anteisopentadecanoyl-sn-glycerol 3-phosphate (12-methyl-tetradecanoyl, anteiso-C15) + fa4coa,Anteiso-C15:0 CoA Anteisopentadecanoyl-CoA → Coenzyme A + proton + 1,2-dianteisopentadecanoyl-sn-glycerol 3-phosphate (12-methyl-tetradecanoyl, anteiso-C15)  (cytosol)
   Genes: g.208271.CDS.3259

76. anteisopentadecanoyl-phosphatidate cytidylyltransferase (DASYNAI15)
   CTP + proton + 1,2-dianteisopentadecanoyl-sn-glycerol 3-phosphate (12-methyl-tetradecanoyl, anteiso-C15) → CDP-1,2-dianteisopentadecanoylglycerol (12-methyl-tetradecanoyl, anteiso-C15) + Diphosphate  (cytosol)
   Genes: g.208271.CDS.1894

77. anteisopentadecanoyl-CDPdiacylglycerolsn-glycerol-3-phosphate 3-phosphatidyltransferase (PGSAAI15)
   CDP-1,2-dianteisopentadecanoylglycerol (12-methyl-tetradecanoyl, anteiso-C15) + Glycerol 3-phosphate → CMP + proton + Phosphatidylglycerophosphate (12-methyl-tetradecanoyl, anteiso-C15)  (cytosol)
   Genes: g.208271.CDS.1918 or g.208271.CDS.896

78. anteisoheptadecanoyl-glycerol-3-phosphate O-acyltransferase (G3PATAI17)
   fa12coa,Anteiso-C17:0 CoA Anteisoheptadecanoyl-CoA + Glycerol 3-phosphate → 1-anteisoheptadecanoyl-sn-glycerol 3-phosphate (14-methyl-hexadecanoyl, anteiso-C17) + Coenzyme A  (cytosol)
   Genes: g.208271.CDS.2428 and g.208271.CDS.2056

79. anteisoheptadecanoyl-1-acylglycerol-3-phosphate O-acyltransferase (ACOAAGPATAI17)
   1-anteisoheptadecanoyl-sn-glycerol 3-phosphate (14-methyl-hexadecanoyl, anteiso-C17) + fa12coa,Anteiso-C17:0 CoA Anteisoheptadecanoyl-CoA → Coenzyme A + 1,2-dianteisoheptadecanoyl-sn-glycerol 3-phosphate (14-methyl-hexadecanoyl, anteiso-C17)  (cytosol)
   Genes: g.208271.CDS.3259

80. anteisoheptadecanoyl-phosphatidate cytidylyltransferase (DASYNAI17)
   CTP + proton + 1,2-dianteisoheptadecanoyl-sn-glycerol 3-phosphate (14-methyl-hexadecanoyl, anteiso-C17) → CDP-1,2-dianteisoheptadecanoylglycerol (14-methyl-hexadecanoyl, anteiso-C17) + Diphosphate  (cytosol)
   Genes: g.208271.CDS.1894

81. anteisoheptadecanoyl-CDPdiacylglycerolsn-glycerol-3-phosphate 3-phosphatidyltransferase (PGSAAI17)
   CDP-1,2-dianteisoheptadecanoylglycerol (14-methyl-hexadecanoyl, anteiso-C17) + Glycerol 3-phosphate → CMP + proton + Phosphatidylglycerophosphate (14-methyl-hexadecanoyl, anteiso-C17)  (cytosol)
   Genes: g.208271.CDS.1918 or g.208271.CDS.896

82. anteisoheptadecanoyl-Phosphatidylglycerophosphate phosphohydrolase (PGPPAI17)
   Water + Phosphatidylglycerophosphate (14-methyl-hexadecanoyl, anteiso-C17) → Phosphatidylglycerol (14-methyl-hexadecanoyl, anteiso-C17) + hydrogenphosphate  (cytosol)
   Genes: unknown gene

83. anteisoheptadecanoyl-CDPdiacylglycerol-serine O-phosphatidyltransferase (PSSAAI17)
   CDP-1,2-dianteisoheptadecanoylglycerol (14-methyl-hexadecanoyl, anteiso-C17) + L-serine → CMP + proton + Phosphatidylserine (14-methyl-hexadecanoyl, anteiso-C17)  (cytosol)
   Genes: unknown gene

84. anteisoheptadecanoyl-phosphatidylserine decarboxylase (PSDAI17)
   proton + Phosphatidylserine (14-methyl-hexadecanoyl, anteiso-C17) → carbon dioxide + Phosphatidylethanolamine (14-methyl-hexadecanoyl, anteiso-C17)  (cytosol)
   Genes: unknown gene